. (ModelSEED/MicrobiomeNotebooks): Reactions with no subsystem (part 2 of 2)
Organism: an organism or community that the file does not name
253 reactions and 199 genes.

122. Amylomaltase (maltohexaose), EC 2.4.1.25
   Maltose + Maltohexaose <-> D-Glucose + Maltoheptaose  (cytosol)
   Genes: BGDBBA_01400

123. P1,P5-bis(5'-adenosyl)pentaphosphate nucleotidohydrolase (ATP-forming), EC 3.6.1.61
   H2O + Bis(5'-adenosyl) pentaphosphate <-> ATP + ADP  (cytosol)
   Genes: BGDBBA_06790

124. CDP-diacylglycerol synthetase (n-C14:1), EC 2.7.7.41
   CTP + 1,2-ditetradec-7-enoyl-sn-glycerol 3-phosphate -> PPi + H+ + CDP-1,2-ditetradec-7-enoylglycerol  (cytosol)
   Genes: BGDBBA_08135

125. O3-acetyl-L-serine:thiosulfate 2-amino-2-carboxyethyltransferase (reducing, L-cysteine-forming), EC 2.5.1.47, 2.5.1.49
   H2S2O3 + O-Acetyl-L-serine + trdrd -> Acetate + H+ + Sulfite + L-Cysteine + trdox  (cytosol)
   Genes: BGDBBA_04315 or BGDBBA_05990

126. sul00003_c
   3 DsrC-L-Cysteine + Sulfite + H+ -> 3 DsrC-disulfide-form + H2S + 3 H2O  (cytosol)

127. sul00004_c
   DsrC-disulfide-form + 2 Cytochrome c2+ -> DsrC-L-Cysteine + 2 Cytochrome c3+  (cytosol)

128. NADH dehydrogenase (menaquinone-8 & 0 protons), EC 1.6.5.3
   NADH + H+ + Menaquinone 8 -> NAD + Menaquinol 8  (cytosol)
   Genes: BGDBBA_13045

129. quinone reductase, EC 1.6.5.2, 1.6.5.3
   NADH + H+ + 2-Demethylmenaquinone 8 -> NAD + 2-Demethylmenaquinol 8  (cytosol)
   Genes: BGDBBA_13045

130. 13-methyl-3-oxo-tetra-decanoyl-ACP:NADP+ oxidoreductase, EC 1.1.1.0
   NADPH + H+ + 13-methyl-3-oxo-tetra-decanoyl-ACP <-> NADP + 13-methyl-3-hydroxy-tetra-decanoyl-ACP  (cytosol)
   Genes: BGDBBA_00685

131. ATP:L-selenomethione S-adenosyltransferase, EC 2.5.1.6
   H2O + ATP + Selenomethionine -> Phosphate + PPi + H+ + Se-Adenosylselenomethionine  (cytosol)
   Genes: BGDBBA_02970 or BGDBBA_04490

132. 8-methyl-3-oxo-nonanoyl-ACP:NADP+ oxidoreductase, EC 1.1.1.0
   NADPH + H+ + 8-methyl-3-oxo-nonanoyl-ACP <-> NADP + 8-methyl-3-hydroxy-nonanoyl-ACP  (cytosol)
   Genes: BGDBBA_00685

133. NAD kinase (dTTP), EC 2.7.1.23
   NAD + TTP -> NADP + H+ + dTDP  (cytosol)
   Genes: BGDBBA_10695

134. methionyl aminopeptidase
   H2O + gly-pro-L -> Glycine + L-Proline  (cytosol)
   Genes: BGDBBA_05640 or BGDBBA_10015

135. FACOAL150(anteiso), EC 6.2.1.3
   ATP + CoA + fa4 -> PPi + AMP + fa4coa  (cytosol)
   Genes: BGDBBA_00140 or BGDBBA_02505 or BGDBBA_07685 or BGDBBA_12440

136. isotetradecanoyl-phosphatidate cytidylyltransferase, EC 2.7.7.41
   CTP + 1,2-diisotetradecanoyl-sn-glycerol 3-phosphate -> PPi + H+ + CDP-1,2-diisotetradecanoylglycerol  (cytosol)
   Genes: BGDBBA_08135

137. N-Acetyl-D-glucosamine(anhydrous)N-Acetylmuramyl-tetrapeptide beta -1,4-N-acetylglucosaminidase
   H2O + N-Acetyl-D-glucosamine(anhydrous)N-Acetylmuramyl-tetrapeptide <-> N-Acetyl-D-glucosamine + 1,6-anhydrous-N-Acetylmuramyl-tetrapeptide  (cytosol)
   Genes: BGDBBA_02120

138. anhydrous-N-Acetylmuramyl-tetrapeptide amidase
   H2O + 1,6-anhydrous-N-Acetylmuramyl-tetrapeptide <-> L-alanine-D-glutamate-meso-2,6-diaminoheptanedioate-D-alanine + 1,6-anhydrous-N-Acetylmuramate  (cytosol)
   Genes: BGDBBA_02775 or BGDBBA_03740 or BGDBBA_11605 or BGDBBA_12205

139. N-Acetyl-D-glucosamine(anhydrous)N-Acetylmuramyl-tetrapeptide amidase
   H2O + N-Acetyl-D-glucosamine(anhydrous)N-Acetylmuramyl-tetrapeptide <-> L-alanine-D-glutamate-meso-2,6-diaminoheptanedioate-D-alanine + N-Acetyl-D-glucosamine(anhydrous)N-Acetylmuramic acid  (cytosol)
   Genes: BGDBBA_02775 or BGDBBA_03740 or BGDBBA_11605 or BGDBBA_12205

140. N-Acetyl-D-glucosamine(anhydrous)N-Acetylmuramyl-tripeptide amidase
   H2O + N-Acetyl-D-glucosamine(anhydrous)N-Acetylmuramyl-tripeptide <-> L-alanine-D-glutamate-meso-2,6-diaminoheptanedioate + N-Acetyl-D-glucosamine(anhydrous)N-Acetylmuramic acid  (cytosol)
   Genes: BGDBBA_02775 or BGDBBA_03740 or BGDBBA_11605 or BGDBBA_12205

141. anhydrous-N-Acetylmuramyl-tripeptide amidase
   H2O + 1,6-anhydrous-N-Acetylmuramyl-tripeptide <-> L-alanine-D-glutamate-meso-2,6-diaminoheptanedioate + 1,6-anhydrous-N-Acetylmuramate  (cytosol)
   Genes: BGDBBA_02775 or BGDBBA_03740 or BGDBBA_11605 or BGDBBA_12205

142. lactate oxidation, EC 1.1.2.3
   L-Lactate + Ubiquinone-8 -> Pyruvate + Ubiquinol-8  (cytosol)
   Genes: BGDBBA_13005

143. 4-methyl-3-oxo-pentanoyl-ACP:NADP+ oxidoreductase, EC 1.1.1.0
   NADPH + H+ + 4-methyl-3-oxo-pentanoyl-ACP <-> NADP + 4-methyl-3-hydroxy-pentanoyl-ACP  (cytosol)
   Genes: BGDBBA_00685

144. 10-methyl-3-oxo-undecanoyl-ACP:NADP+ oxidoreductase, EC 1.1.1.0
   NADPH + H+ + 10-methyl-3-oxo-undecanoyl-ACP <-> NADP + 10-methyl-3-hydroxy-undecanoyl-ACP  (cytosol)
   Genes: BGDBBA_00685

145. 5-methyl-3-oxo-hexanoyl-ACP:NADP+ oxidoreductase, EC 1.1.1.0
   NADPH + H+ + 5-methyl-3-oxo-hexanoyl-ACP <-> NADP + 5-methyl-3-hydroxy-hexanoyl-ACP  (cytosol)
   Genes: BGDBBA_00685

146. isoheptadecanoyl-lipoteichoic acid synthesis (n=24), linked, unsubstituted, EC 2.7.8.12
   24 CDPglycerol + Diglucosyl-1,2 diisoheptadecanoylglycerol <-> 24 CMP + 24 H+ + Isoheptadecanoyllipoteichoic acid (n=24), linked, unsubstituted  (cytosol)
   Genes: BGDBBA_01105 or BGDBBA_01300 or BGDBBA_06110 or BGDBBA_12560

147. Undecaprenyl-diphospho-N-acetylmuramoyl-(N-acetylglucosamine)-, EC 6.3.1.2
   ATP + NH3 + Undecaprenyl-diphospho-N-acetylmuramoyl-(N-acetylglucosamine)-L-alanyl-D-glutamyl-L-lysyl-D-alanyl-D-alanine -> ADP + Phosphate + H+ + Undecaprenyl-diphospho-N-acetylmuramoyl-(N-acetylglucosamine)-L-alanyl-D-glutaminyl-L-lysyl-D-alanyl-D-alanine  (cytosol)
   Genes: BGDBBA_11900

148. stearoyl-lipoteichoic acid synthesis (n=24), linked, unsubstituted, EC 2.7.8.12
   24 CDPglycerol + Diglucosyl-1,2 distearoylglycerol <-> 24 CMP + 24 H+ + Stearoyllipoteichoic acid (n=24), linked, unsubstituted  (cytosol)
   Genes: BGDBBA_01105 or BGDBBA_01300 or BGDBBA_06110 or BGDBBA_12560

149. guanylate kinase (GMP:dATP)
   H+ + dATP + GMP <-> GDP + dADP  (cytosol)
   Genes: BGDBBA_08025

150. CDP-diacylglycerol synthetase (n-C18:0), EC 2.7.7.41
   CTP + 1,2-dioctadecanoyl-sn-glycerol 3-phosphate -> PPi + H+ + CDP-1,2-dioctadecanoylglycerol  (cytosol)
   Genes: BGDBBA_08135

151. murein D,D-carboxypeptidase (murein5p4p) (periplasm), EC 3.4.16.4
   H2O + two linked disacharide pentapeptide and tetrapeptide murein units (uncrosslinked, middle of chain) <-> D-Alanine + two linked disacharide tetrapeptide murein units (uncrosslinked, middle of chain)  (cytosol)
   Genes: BGDBBA_01955 or BGDBBA_06085 or BGDBBA_09260 or BGDBBA_09525 or BGDBBA_09575

152. murein D,D-carboxypeptidase (murein5px4p) (periplasm), EC 3.4.16.4
   H2O + two disacharide linked murein units, pentapeptide crosslinked tetrapeptide (A2pm->D-ala) (middle of chain) <-> D-Alanine + two disacharide linked murein units, tetrapeptide corsslinked tetrapeptide (A2pm->D-ala) (middle of chain)  (cytosol)
   Genes: BGDBBA_01955 or BGDBBA_06085 or BGDBBA_09260 or BGDBBA_09525 or BGDBBA_09575

153. murein D,D-endopeptidase (murein4px4p) (periplasm)
   H2O + two disacharide linked murein units, tetrapeptide corsslinked tetrapeptide (A2pm->D-ala) (middle of chain) <-> two linked disacharide tetrapeptide murein units (uncrosslinked, middle of chain)  (cytosol)
   Genes: BGDBBA_01955 or BGDBBA_06085 or BGDBBA_09260 or BGDBBA_09525 or BGDBBA_09575

154. CDP-diacylglycerol synthetase (n-C12:0), EC 2.7.7.41
   CTP + 1,2-didodecanoyl-sn-glycerol 3-phosphate -> PPi + H+ + CDP-1,2-didodecanoylglycerol  (cytosol)
   Genes: BGDBBA_08135

155. 7-methyl-3-oxo-octanoyl-ACP:NADP+ oxidoreductase, EC 1.1.1.0
   NADPH + H+ + 7-methyl-3-oxo-octanoyl-ACP <-> NADP + 7-methyl-3-hydroxy-octanoyl-ACP  (cytosol)
   Genes: BGDBBA_00685

156. aldehyde dehydrogenase (aminoacetaldehyde, NAD)
   H2O + NAD + Aminoacetaldehyde -> NADH + Glycine + 2 H+  (cytosol)
   Genes: BGDBBA_08390

157. aminopeptidase, EC 3.4.13.18
   H2O + Ala-Leu -> L-Alanine + L-Leucine  (cytosol)
   Genes: BGDBBA_05640 or BGDBBA_10015

158. isotetradecanoyl-lipoteichoic acid synthesis (n=24), linked, unsubstituted, EC 2.7.8.12
   24 CDPglycerol + Diglucosyl-1,2 diisotetradecanoylglycerol <-> 24 CMP + 24 H+ + Isotetradecanoyllipoteichoic acid (n=24), linked, unsubstituted  (cytosol)
   Genes: BGDBBA_01105 or BGDBBA_01300 or BGDBBA_06110 or BGDBBA_12560

159. Teichoic acid (glucose substituted) export, EC 3.6.3.40
   Prenol-45n teichoic acid-glucose substituted + Peptidoglycan polymer (n-1 subunits) <-> H+ + Undecaprenylphosphate + glycerol teichoic acid (n=45), linked, glucose substituted  (cytosol)
   Genes: BGDBBA_01225 or BGDBBA_08765 or BGDBBA_11740

160. Teichoic acid (unsubstituted) export, EC 3.6.3.40
   Prenol-45n teichoic acid + Peptidoglycan polymer (n-1 subunits) <-> H+ + Undecaprenylphosphate + glycerol teichoic acid (n=45), linked, unsubstituted  (cytosol)
   Genes: BGDBBA_01225 or BGDBBA_08765 or BGDBBA_11740

161. Teichoic acid (D-alanine substituted) export, EC 3.6.3.40
   Prenol-45n teichoic acid-alanine substituted + Peptidoglycan polymer (n-1 subunits) <-> H+ + Undecaprenylphosphate + glycerol teichoic acid (n=45), linked, D-ala substituted  (cytosol)
   Genes: BGDBBA_01225 or BGDBBA_08765 or BGDBBA_11740

162. FACOAL170(anteiso), EC 6.2.1.3
   ATP + CoA + fa12 -> PPi + AMP + fa12coa  (cytosol)
   Genes: BGDBBA_00140 or BGDBBA_02505 or BGDBBA_07685 or BGDBBA_12440

163. 14-methyl-3-oxo-pentadecanoyl-ACP:NADP+ oxidoreductase, EC 1.1.1.0
   NADPH + H+ + 14-methyl-3-oxo-pentadecanoyl-ACP <-> NADP + 14-methyl-3-hydroxy-pentadecanoyl-ACP  (cytosol)
   Genes: BGDBBA_00685

164. polyphosphate kinase, EC 2.7.4.1
   ATP + Phosphate <-> ADP + PPi  (cytosol)
   Genes: BGDBBA_10545 or BGDBBA_12565

165. 6-methyl-3-oxo-octanoyl-ACP:NADP+ oxidoreductase, EC 1.1.1.0
   NADPH + H+ + 6-methyl-3-oxo-octanoyl-ACP <-> NADP + 6-methyl-3-hydroxy-octanoyl-ACP  (cytosol)
   Genes: BGDBBA_00685

166. aldehyde dehydrogenase (glyoxylate, NAD)
   H2O + NAD + Glyoxalate <-> NADH + 2 H+ + Oxalate  (cytosol)
   Genes: BGDBBA_08390

167. CDP-diacylglycerol synthetase (n-C16:1), EC 2.7.7.41
   CTP + 1,2-dihexadec-9-enoyl-sn-glycerol 3-phosphate -> PPi + H+ + CDP-1,2-dihexadec-9-enoylglycerol  (cytosol)
   Genes: BGDBBA_08135

168. anteisopentadecanoyl-phosphatidate cytidylyltransferase, EC 2.7.7.41
   CTP + 1,2-dianteisopentadecanoyl-sn-glycerol 3-phosphate -> PPi + H+ + CDP-1,2-dianteisopentadecanoylglycerol  (cytosol)
   Genes: BGDBBA_08135

169. 12-methyl-3-oxo-tetra-decanoyl-ACP:NADP+ oxidoreductase, EC 1.1.1.0
   NADPH + H+ + 12-methyl-3-oxo-tetra-decanoyl-ACP <-> NADP + 12-methyl-3-hydroxy-tetra-decanoyl-ACP  (cytosol)
   Genes: BGDBBA_00685

170. O16 antigen polymerase (periplasm)
   2 O16 antigen undecaprenyl diphosphate <-> Bactoprenyl diphosphate + (O16 antigen)x2 undecaprenyl diphosphate  (cytosol)
   Genes: BGDBBA_10470

171. Peptidoglycan subunit synthesis
   Undecaprenyl-diphospho-N-acetylmuramoyl--N-acetylglucosamine-L-ala-D-glu-meso-2-6-diaminopimeloyl-D-ala-D-ala + Peptidoglycan polymer (n-1 subunits) <-> Bactoprenyl diphosphate + Peptidoglycan polymer (n subunits)  (cytosol)
   Genes: BGDBBA_07145

172. Lysophospholipase L2 (2-acylglycerophosphoglycerol, n-C14:1), EC 3.1.1.5
   H2O + 2-Acyl-sn-glycero-3-phosphoglycerol tetradec-7-enoyl -> H+ + Glycerophosphoglycerol + tetradecenoate  (cytosol)
   Genes: BGDBBA_04040

173. 14-methyl-3-oxo-hexa-decanoyl-ACP:NADP+ oxidoreductase, EC 1.1.1.0
   NADPH + H+ + 14-methyl-3-oxo-hexa-decanoyl-ACP <-> NADP + 14-methyl-3-hydroxy-hexa-decanoyl-ACP  (cytosol)
   Genes: BGDBBA_00685

174. Adenosine 3',5'-bisphosphate 3'-phosphohydrolase, EC 3.1.3.7
   H2O + Adenosine 3-5-bisphosphate -> Phosphate + AMP  (cytosol)
   Genes: BGDBBA_09955

175. Fructoselysine Kinase
   ATP + fructoselysine -> ADP + fructoselysine Phosphate  (cytosol)
   Genes: BGDBBA_08285

176. NADH:hydrogen-peroxide oxidoreductase, EC 1.11.1.1
   NADH + H2O2 + H+ -> 2 H2O + NAD  (cytosol)
   Genes: BGDBBA_04770 and BGDBBA_04775 and BGDBBA_04775

177. 11-methyl-3-oxo-dodecanoyl-ACP:NADP+ oxidoreductase, EC 1.1.1.0
   NADPH + H+ + 11-methyl-3-oxo-dodecanoyl-ACP <-> NADP + 11-methyl-3-hydroxy-dodecanoyl-ACP  (cytosol)
   Genes: BGDBBA_00685

178. 15-methyl-3-oxo-hexa-decanoyl-ACP:NADP+ oxidoreductase, EC 1.1.1.0
   NADPH + H+ + 15-methyl-3-oxo-hexa-decanoyl-ACP <-> NADP + 15-methyl-3-hydroxy-hexa-decanoyl-ACP  (cytosol)
   Genes: BGDBBA_00685

179. ATP:D-fructose 6-phosphotransferase, EC 2.7.1.1, 2.7.1.4
   ATP + D-Fructose -> ADP + H+ + D-fructose-6-phosphate  (cytosol)
   Genes: BGDBBA_12950

180. D-glucose-6-phosphate aldose-ketose-isomerase, EC 5.3.1.9
   D-glucose-6-phosphate <-> D-fructose-6-phosphate  (cytosol)
   Genes: BGDBBA_01305

181. 1-octadec-7-enoyl-sn-glycerol 3-phosphate O-acyltransferase (n-C18:1), EC 2.3.1.51
   H+ + Octadecenoyl-ACP + 1-octadec-11-enoyl-sn-glycerol 3-phosphate -> ACP + 1,2-dioctadec-11-enoyl-sn-glycerol 3-phosphate  (cytosol)
   Genes: BGDBBA_01405 or BGDBBA_02830

182. CDP-diacylglycerol synthetase (n-C18:1), EC 2.7.7.41
   CTP + 1,2-dioctadec-11-enoyl-sn-glycerol 3-phosphate -> PPi + H+ + CDP-1,2-dioctadec-11-enoylglycerol  (cytosol)
   Genes: BGDBBA_08135

183. anteisoheptadecanoyl-phosphatidate cytidylyltransferase, EC 2.7.7.41
   CTP + 1,2-dianteisoheptadecanoyl-sn-glycerol 3-phosphate -> PPi + H+ + CDP-1,2-dianteisoheptadecanoylglycerol  (cytosol)
   Genes: BGDBBA_08135

184. 2-Acetolactate methylmutase, EC 5.4.99.3
   ALCTT <-> 2-Oxo-3-hydroxyisovalerate  (cytosol)
   Genes: BGDBBA_09485

185. 3-Oxooctodecanoyl-ACP:malonyl-[acyl-carrier-protein] C-acyltransferase (decarboxylating), EC 2.3.1.0
   hexadecanoyl-acp + Malonyl-acyl-carrierprotein- -> CO2 + ACP + 3-Oxooctodecanoyl-ACP  (cytosol)
   Genes: BGDBBA_00650 or BGDBBA_02110

186. 3-Hydroxyoctodecanoyl-ACP:NADP+ oxidoreductase, EC 1.1.1.0
   NADPH + H+ + 3-Oxooctodecanoyl-ACP <-> NADP + 3-Hydroxyoctodecanoyl-ACP  (cytosol)
   Genes: BGDBBA_00685 or BGDBBA_00685 or BGDBBA_04940

187. L-Lactate dehydrogenase (menaquinone), EC 1.1.2.3
   L-Lactate + Menaquinone 8 -> Pyruvate + Menaquinol 8  (cytosol)
   Genes: BGDBBA_13005

188. anteisopentadecanoyl-lipoteichoic acid synthesis (n=24), linked, unsubstituted, EC 2.7.8.12
   24 CDPglycerol + Diglucosyl-1,2 dianteisopentadecanoylglycerol <-> 24 CMP + 24 H+ + Anteisopentadecanoyllipoteichoic acid (n=24), linked, unsubstituted  (cytosol)
   Genes: BGDBBA_01105 or BGDBBA_01300 or BGDBBA_06110 or BGDBBA_12560

189. 9-methyl-3-oxo-decanoyl-ACP:NADP+ oxidoreductase, EC 1.1.1.0
   NADPH + H+ + 9-methyl-3-oxo-decanoyl-ACP <-> NADP + 9-methyl-3-hydroxy-decanoyl-ACP  (cytosol)
   Genes: BGDBBA_00685

190. anteisoheptadecanoyl-lipoteichoic acid synthesis (n=24), linked, unsubstituted, EC 2.7.8.12
   24 CDPglycerol + Diglucosyl-1,2 dianteisoheptadecanoylglycerol <-> 24 CMP + 24 H+ + Anteisoheptadecanoyllipoteichoic acid (n=24), linked, unsubstituted  (cytosol)
   Genes: BGDBBA_01105 or BGDBBA_01300 or BGDBBA_06110 or BGDBBA_12560

191. DNA synthesis
   0.516638 dATP + 0.516638 dCTP + 0.516638 dGTP + 0.516638 TTP -> DNA + 2.06655 PPi  (cytosol)
   Genes: BGDBBA_08155 and BGDBBA_11795 and BGDBBA_09435 and BGDBBA_00850 and BGDBBA_07640 and BGDBBA_09585 and BGDBBA_01850 and (BGDBBA_03005 or BGDBBA_11315 or BGDBBA_11920) and BGDBBA_02480 and (BGDBBA_01835 or BGDBBA_09900) and BGDBBA_08040 and BGDBBA_03695 and BGDBBA_11325 and BGDBBA_01855 and BGDBBA_11425 and (BGDBBA_11795 or BGDBBA_13075 or BGDBBA_13200) and (BGDBBA_01830 or BGDBBA_09895) and BGDBBA_13135 and BGDBBA_09580

192. Lysophospholipase L2 (2-acylglycerophosphoethanolamine, n-C14:1), EC 3.1.1.5
   H2O + 2-Acyl-sn-glycero-3-phosphoethanolamine tetradec-7-enoyl -> H+ + Glycerophosphoethanolamine + tetradecenoate  (cytosol)
   Genes: BGDBBA_04040

193. FACOAL140(ISO), EC 6.2.1.3
   ATP + CoA + fa1 -> PPi + AMP + fa1coa  (cytosol)
   Genes: BGDBBA_00140 or BGDBBA_02505 or BGDBBA_07685 or BGDBBA_12440

194. CDP-diacylglycerol synthetase (n-C16:0), EC 2.7.7.41
   CTP + 1,2-dihexadecanoyl-sn-glycerol 3-phosphate -> PPi + H+ + CDP-1,2-dihexadecanoylglycerol  (cytosol)
   Genes: BGDBBA_08135

195. PPTT, EC 2.5.1.-, 2.5.1.33
   Isopentenyldiphosphate + pendp -> PPi + H+ + all-trans-Hexaprenyl diphosphate  (cytosol)
   Genes: BGDBBA_07765

196. trans-hexaprenyltranstransferase, EC 2.5.1.-, 2.5.1.30
   Isopentenyldiphosphate + all-trans-Hexaprenyl diphosphate -> PPi + H+ + all-trans-Heptaprenyl diphosphate  (cytosol)
   Genes: BGDBBA_07765

197. FACOAL170(ISO), EC 6.2.1.3
   ATP + CoA + fa11 -> PPi + AMP + fa11coa  (cytosol)
   Genes: BGDBBA_00140 or BGDBBA_02505 or BGDBBA_07685 or BGDBBA_12440

198. isopentadecanoyl-lipoteichoic acid synthesis (n=24), linked, unsubstituted, EC 2.7.8.12
   24 CDPglycerol + Diglucosyl-1,2 diisopentadecanoylglycerol <-> 24 CMP + 24 H+ + Isopentadecanoyllipoteichoic acid (n=24), linked, unsubstituted  (cytosol)
   Genes: BGDBBA_01105 or BGDBBA_01300 or BGDBBA_06110 or BGDBBA_12560

199. Lysophospholipase L1 (2-acylglycerophosphoethanolamine, n-C18:0) (periplasm), EC 3.1.1.5
   H2O + H+ + L-2-Lysophosphatidylethanolamine -> Glycerophosphoethanolamine + ocdca  (cytosol)
   Genes: BGDBBA_04040

200. FACOAL150(ISO), EC 6.2.1.3
   ATP + CoA + fa3 -> PPi + AMP + fa3coa  (cytosol)
   Genes: BGDBBA_00140 or BGDBBA_02505 or BGDBBA_07685 or BGDBBA_12440

201. isopentadecanoyl-phosphatidate cytidylyltransferase, EC 2.7.7.41
   CTP + 1,2-diisopentadecanoyl-sn-glycerol 3-phosphate -> PPi + H+ + CDP-1,2-diisopentadecanoylglycerol  (cytosol)
   Genes: BGDBBA_08135

202. Lysophospholipase L2 (2-acylglycerophosphotidate, n-C14:1), EC 3.1.1.5
   H2O + 2-tetradec-7-enoyl-sn-glycerol 3-phosphate -> 2 H+ + Glycerol-3-phosphate + tetradecenoate  (cytosol)
   Genes: BGDBBA_04040

203. murein D,D-endopeptidase (murein4px4px4p) (periplasm)
   H2O + three disacharide linked murein units (tetrapeptide crosslinked tetrapeptide (A2pm->D-ala) & tetrapeptide corsslinked tetrapeptide (A2pm->D-ala)) (middle of chain) <-> three disacharide linked murein units (tetrapeptide crosslinked tetrapeptide (A2pm->D-ala), one uncrosslinked tetrapaptide) (middle of chain)  (cytosol)
   Genes: BGDBBA_01955 or BGDBBA_06085 or BGDBBA_09260 or BGDBBA_09525 or BGDBBA_09575

204. 3-(indol-3-yl)pyruvate:ferredoxin oxidoreductase (decarboxylating,CoA-indole-acetylating), EC 1.2.7.8
   CoA + Indolepyruvate + Oxidizedferredoxin <-> CO2 + S-2-(Indol-3-yl)acetyl-CoA + Reducedferredoxin  (cytosol)
   Genes: (BGDBBA_07870 or BGDBBA_12295) and (BGDBBA_07875 or BGDBBA_12290)

205. 6-methyl-3-oxo-heptanoyl-ACP:NADP+ oxidoreductase, EC 1.1.1.0
   NADPH + H+ + 6-methyl-3-oxo-heptanoyl-ACP <-> NADP + 6-methyl-3-hydroxy-heptanoyl-ACP  (cytosol)
   Genes: BGDBBA_00685

206. Gp4G hydrolase
   H2O + GppppG <-> 2 GDP  (cytosol)
   Genes: BGDBBA_06790

207. myristoyl-lipoteichoic acid synthesis (n=24), linked, unsubstituted, EC 2.7.8.12
   24 CDPglycerol + Diglucosyl-1,2 dimyristoylglycerol <-> 24 CMP + 24 H+ + Myristoyllipoteichoic acid (n=24), linked, unsubstituted  (cytosol)
   Genes: BGDBBA_01105 or BGDBBA_01300 or BGDBBA_06110 or BGDBBA_12560

208. Undecaprenyl-diphospho-N-acetylmuramoyl-(N-acetylglucosamine)-, EC 6.3.1.2
   ATP + NH3 + Undecaprenyl-diphospho-N-acetylmuramoyl--N-acetylglucosamine-L-ala-D-glu-meso-2-6-diaminopimeloyl-D-ala-D-ala -> ADP + Phosphate + H+ + Undecaprenyl-diphospho-N-acetylmuramoyl-(N-acetylglucosamine)-L-alanyl-D-glutaminyl-meso-2,6-diaminopimeloyl-D-alanyl-D-alanine  (cytosol)
   Genes: BGDBBA_11900

209. CDP-glycerol:poly(glycerophosphate) glycerophosphotransferase, EC 2.7.8.12
   45 CDPglycerol + N-Acetyl-beta-D-mannosaminyl-1,4-N-acetyl-D- glucosaminyldiphosphoundecaprenol <-> 45 CMP + 45 H+ + Prenol-45n teichoic acid  (cytosol)
   Genes: BGDBBA_01105 or BGDBBA_01300 or BGDBBA_06110 or BGDBBA_12560

210. mRNA synthesis
   0.400316 CTP + 0.645033 GTP + 0.432248 UTP + 0.524271 ATP -> mRNA + 2.00187 PPi  (cytosol)
   Genes: BGDBBA_11790 and (BGDBBA_00630 or BGDBBA_00635 or BGDBBA_10515) and BGDBBA_09440 and BGDBBA_09980 and BGDBBA_01865 and BGDBBA_05670

211. Maltodextrin phosphorylase (maltohexaose)
   Phosphate + Maltohexaose <-> Glucose-1-phosphate + Maltopentaose  (cytosol)
   Genes: BGDBBA_02155 or BGDBBA_05320

212. Maltodextrin phosphorylase (maltopentaose)
   Phosphate + Maltopentaose <-> Glucose-1-phosphate + Maltotetraose  (cytosol)
   Genes: BGDBBA_02155 or BGDBBA_05320

213. 1,4-alpha-glucan-branching enzyme
   Phosphate + Glycogen <-> Glucose-1-phosphate + glycogen(n-1)  (cytosol)
   Genes: BGDBBA_02155 or BGDBBA_05320

214. glycogen synthase (ADPGlc), EC 2.4.1.21
   ADPglucose + glycogen(n-1) <-> ADP + Glycogen  (cytosol)
   Genes: BGDBBA_08010

215. 8-methyl-3-oxo-decanoyl-ACP:NADP+ oxidoreductase, EC 1.1.1.0
   NADPH + H+ + 8-methyl-3-oxo-decanoyl-ACP <-> NADP + 8-methyl-3-hydroxy-decanoyl-ACP  (cytosol)
   Genes: BGDBBA_00685

216. palmitoyl-lipoteichoic acid synthesis (n=24), linked, unsubstituted, EC 2.7.8.12
   24 CDPglycerol + Diglucosyl-1,2 dipalmitoylglycerol <-> 24 CMP + 24 H+ + Palmitoyllipoteichoic acid (n=24), linked, unsubstituted  (cytosol)
   Genes: BGDBBA_01105 or BGDBBA_01300 or BGDBBA_06110 or BGDBBA_12560

217. 4-methyl-3-oxo-hexanoyl-ACP:NADP+ oxidoreductase, EC 1.1.1.0
   NADPH + H+ + 4-methyl-3-oxo-hexanoyl-ACP <-> NADP + 4-methyl-3-hydroxy-hexanoyl-ACP  (cytosol)
   Genes: BGDBBA_00685

218. hydrogen peroxide reductase (thioredoxin), EC 1.11.1.-
   H2O2 + trdrd -> 2 H2O + trdox  (cytosol)
   Genes: BGDBBA_13025

219. protein-dithiol:NADP+ oxidoreductase, EC 1.8.1.8
   NADP + Protein dithiol <-> NADPH + H+ + Protein disulfide  (cytosol)
   Genes: BGDBBA_08245

220. Cystathionine L-homocysteine-lyase (deaminating), EC 4.4.1.8
   H2O + Cystathionine -> NH3 + Pyruvate + Homocysteine  (cytosol)
   Genes: BGDBBA_05985

221. 4-amino-2-methyl-5-phosphomethylpyrimidine synthetase
   H2O + NAD + AIR <-> NADH + 2 Formate + 4 H+ + 4-Amino-5-phosphomethyl-2-methylpyrimidine  (cytosol)
   Genes: BGDBBA_06380

222. isoheptadecanoyl-phosphatidate cytidylyltransferase, EC 2.7.7.41
   CTP + 1,2-diisoheptadecanoyl-sn-glycerol 3-phosphate -> PPi + H+ + CDP-1,2-diisoheptadecanoylglycerol  (cytosol)
   Genes: BGDBBA_08135

223. 10-methyl-3-oxo-dodecanoyl-ACP:NADP+ oxidoreductase, EC 1.1.1.0
   NADPH + H+ + 10-methyl-3-oxo-dodecanoyl-ACP <-> NADP + 10-methyl-3-hydroxy-dodecanoyl-ACP  (cytosol)
   Genes: BGDBBA_00685

224. 12-methyl-3-oxo-tridecanoyl-ACP:NADP+ oxidoreductase, EC 1.1.1.0
   NADPH + H+ + 12-methyl-3-oxo-tridecanoyl-ACP <-> NADP + 12-methyl-3-hydroxy-tridecanoyl-ACP  (cytosol)
   Genes: BGDBBA_00685

225. polyphosphate kinase, EC 2.7.4.1
   ATP + PPi + H+ <-> ADP + Triphosphate  (cytosol)
   Genes: BGDBBA_10545 or BGDBBA_12565

226. adenylate kinase (Inorganic triphosphate)
   AMP + Triphosphate <-> ADP + PPi  (cytosol)
   Genes: BGDBBA_05635

227. aldose reductase (acetol)
   NADH + H+ + Acetol <-> NAD + (R)-1,2-Propanediol  (cytosol)
   Genes: BGDBBA_00265

228. trans,trans,cis-geranylgeranyl-diphosphate:isopentenyl-diphosphategeranylgeranylcistransferase, EC 2.5.1.-, 2.5.1.31
   Isopentenyldiphosphate + trans,trans,cis-Geranylgeranyl diphosphate -> PPi + H+ + ditrans,dicis-Pentaprenyl diphosphate  (cytosol)
   Genes: BGDBBA_08130

229. ditrans,dicis-pentaprenyl-diphosphate:isopentenyl-diphosphatepentaprenylcistransferase, EC 2.5.1.-, 2.5.1.31
   Isopentenyldiphosphate + ditrans,dicis-Pentaprenyl diphosphate -> PPi + H+ + ditrans,tricis-Hexaprenyl diphosphate  (cytosol)
   Genes: BGDBBA_08130

230. ditrans,tricis-hexaprenyl-diphosphate:isopentenyl-diphosphatehexaprenylcistransferase, EC 2.5.1.-, 2.5.1.31
   Isopentenyldiphosphate + ditrans,tricis-Hexaprenyl diphosphate -> PPi + H+ + ditrans,tetracis-Heptaprenyl diphosphate  (cytosol)
   Genes: BGDBBA_08130

231. ditrans,tetracis-heptaprenyl-diphosphate:isopentenyl-diphosphateheptaprenylcistransferase, EC 2.5.1.-, 2.5.1.31
   Isopentenyldiphosphate + ditrans,tetracis-Heptaprenyl diphosphate -> PPi + H+ + ditrans,pentacis-Octaprenyl diphosphate  (cytosol)
   Genes: BGDBBA_08130

232. ditrans,pentacis-octaprenyl-diphosphate:isopentenyl-diphosphateoctaprenylcistransferase, EC 2.5.1.-, 2.5.1.31
   Isopentenyldiphosphate + ditrans,pentacis-Octaprenyl diphosphate -> PPi + H+ + ditrans,hexacis-Nonaprenyl diphosphate  (cytosol)
   Genes: BGDBBA_08130

233. ditrans,hexacis-nonaprenyl-diphosphate:isopentenyl-diphosphatenonaprenylcistransferase, EC 2.5.1.-, 2.5.1.31
   Isopentenyldiphosphate + ditrans,hexacis-Nonaprenyl diphosphate -> PPi + H+ + all trans Decaprenyl diphosphate  (cytosol)
   Genes: BGDBBA_08130

234. di-trans,poly-cis-decaprenyl-diphosphate:isopentenyl-diphosphate undecaprenylcistransferase, EC 2.5.1.-, 2.5.1.31
   Isopentenyldiphosphate + all trans Decaprenyl diphosphate -> PPi + H+ + Bactoprenyl diphosphate  (cytosol)
   Genes: BGDBBA_08130

235. rxn04132
   H2O + 5-Hydroxyisourate -> CO2 + H+ + (R)-Allantoin  (cytosol)

236. ATP aminohydrolase, EC 3.5.4.18
   H2O + ATP + H+ -> NH3 + ITP  (cytosol)

237. rxn04133
   H2O + 5-Hydroxyisourate -> CO2 + H+ + Allantoin  (cytosol)

238. RXN-13329
   NH3 + Glyoxalate -> H2O + Iminoglycine  (cytosol)

239. enterobactin Fe(III) binding (spontaneous)
   Enterobactin + fe3 <-> Fe-enterochlin  (extracellular)

240. Spermidine synthase
   S-Adenosyl-L-methionine + Putrescine -> CO2 + 5-Methylthioadenosine + Spermidine  (cytosol)

241. pimeloyl-coa dehydrogenase
   6-Carboxyhex-2-enoyl-CoA + FADH2 -> Pimeloyl-CoA + FAD + 2 H+  (cytosol)

242. alpha-ketosubmerate:CoA ligase
   Glycerate + Pimeloyl-CoA -> 2-oxooctanedioic acid + H2O + Acetyl-CoA  (cytosol)

243. Acetyl-CoA:carbon-dioxide ligase (ADP-forming), EC 6.4.1.2
   Acetyl-CoA + Carboxybiotin-carboxyl-carrier protein -> Malonyl-CoA + Holo-[carboxylase]  (cytosol)
   Genes: (BGDBBA_02115 or BGDBBA_08905) and BGDBBA_08905

244. biotin-carboxyl-carrier-protein:carbon-dioxide ligase (ADP-forming), EC 6.3.4.14
   ATP + H2CO3 + Holo-[carboxylase] -> ADP + Phosphate + H+ + Carboxybiotin-carboxyl-carrier protein  (cytosol)
   Genes: BGDBBA_11210

245. alpha-ketosubmerate decarboxylase
   H+ + 2-oxooctanedioic acid -> CO2 + 7-oxoheptanoic acid  (cytosol)

246. 2C-methyl-D-erythritol 2,4 cyclodiphosphate dehydratase
   NADH + H+ + 2-C-methyl-D-erythritol2-4-cyclodiphosphate -> H2O + NAD + 1-Hydroxy-2-methyl-2-butenyl 4-diphosphate  (cytosol)

247. NCAIR synthetase and NCAIR mutase
   ATP + H2CO3 + AIR -> ADP + Phosphate + H+ + 5'-Phosphoribosyl-4-carboxy-5-aminoimidazole  (cytosol)

248. glutaryl-coa dehydrogenase
   FADH2 + Glutaconyl-1-CoA -> FAD + H+ + Glutaryl-CoA  (cytosol)

249. sulfoethylcysteine synthase
   NADH + H+ + 2-(sulfomethyl)thiazolidine-4-carboxylic acid -> NAD + sulfoethylcysteine  (cytosol)

250. 2-Oxoglutarate:NADP+ 2-oxidoreductase (CoA-succinylating), EC 1.2.1.52
   NADP + CoA + 2-Oxoglutarate -> NADPH + CO2 + Succinyl-CoA  (cytosol)

251. 7,8-didemethyl-8-hydroxy-5-deazariboflavin synthetase
   H2O + 2 NADP + p-hydroxyphenylpyruvate + 4--1-D-Ribitylamino-5-aminouracil -> 7,8-didemethyl-8-hydroxy-5-deazariboflavin + 2 NADPH + NH3 + 2 H+ + Oxalate  (cytosol)

252. 2-phospho-L-lactate synthase
   GTP + L-Lactate -> GDP + H+ + 2-phospho-L-lactate  (cytosol)

253. LPPG synthetase
   2-phospho-L-lactate + GTP -> lactyl-(2)-diphospho-(5')-guanosine + PPi  (cytosol)